One subsystem of Path2Models BMID000000141683, a genome-scale metabolic model of Flavobacterium indicum (strain DSM 17447 / CIP 109464 / GPTSA100-9): 22 reactions and 19 genes.
The model assigns no subsystems; reactions are grouped by the KEGG pathway of their KEGG reaction, so a group may be only a fragment of its pathway. Arrows are two-way because the pipeline did not curate directions.

1. 5-phosphoribosylamine:diphosphate phospho-alpha-D-ribosyltransferase (glutamate-amidating), EC 2.4.2.14
   H2O + L-glutamine zwitterion + 5-phosphoribosyl diphosphate <-> diphosphate(3-) + 5-phosphonato-D-ribosylaminium(1-) + L-glutamate  (intracellular)
   Genes: KQS_13485
   KEGG R01072

2. hydrogen-carbonate:L-glutamine amido-ligase (ADP-forming, carbamate-phosphorylating), EC 6.3.5.5
   H2O + 2 ATP + L-glutamine zwitterion + bicarbonate <-> 2 H(+) + carbamoyl phosphate(2-) + 2 ADP + L-glutamate + phosphate  (intracellular)
   Genes: KQS_02950 or KQS_04525
   KEGG R00575

3. carbamoyl-phosphate:L-aspartate carbamoyltransferase, EC 2.1.3.2
   H(+) + N-carbamoyl-L-aspartate(2-) + phosphate <-> carbamoyl phosphate(2-) + L-aspartate(1-)  (intracellular)
   Genes: KQS_07200
   KEGG R01397

4. IMP:L-aspartate ligase (GDP-forming), EC 6.3.4.4
   H(+) + IMP(2-) + L-aspartate(1-) + GTP <-> 2 H(+) + GDP(2-) + N(6)-(1,2-dicarboxylatoethyl)-AMP(4-) + phosphate  (intracellular)
   Genes: KQS_05185
   KEGG R01135

5. N6-(1,2-dicarboxyethyl)AMP AMP-lyase (fumarate-forming), EC 4.3.2.2
   AMP + fumarate(2-) <-> N(6)-(1,2-dicarboxylatoethyl)-AMP(4-)  (intracellular)
   Genes: KQS_03775
   KEGG R01083

6. L-aspartate:L-glutamine amido-ligase (AMP-forming), EC 6.3.5.4
   H2O + ATP + L-glutamine zwitterion + L-aspartate(1-) <-> H(+) + diphosphate(3-) + AMP + L-asparagine zwitterion + L-glutamate  (intracellular)
   Genes: KQS_02260 or KQS_03410 or KQS_09230 or KQS_13135
   KEGG R00578

7. L-Asparagine amidohydrolase, EC 3.5.1.1, 3.5.1.38, 3.5.5.4
   NH4(+) + L-aspartate(1-) <-> L-asparagine zwitterion + H2O  (intracellular)
   Genes: KQS_13135 or KQS_02260 or KQS_03410 or KQS_09230
   KEGG R00485

8. L-aspartate:ammonia ligase (AMP-forming), EC 6.3.1.1, 6.3.5.4
   H(+) + diphosphate(3-) + AMP + L-asparagine zwitterion <-> NH4(+) + ATP + L-aspartate(1-)  (intracellular)
   Genes: KQS_02260 or KQS_03410 or KQS_09230 or KQS_13135
   KEGG R00483

9. L-Aspartate:2-oxoglutarate aminotransferase, EC 2.6.1.1
   oxaloacetate + L-glutamate <-> 2-oxoglutarate + L-aspartate(1-)  (intracellular)
   Genes: KQS_08725 or KQS_11880
   KEGG R00355

10. L-Glutamate:NADP+ oxidoreductase (deaminating), EC 1.4.1.13, 1.4.1.2, 1.4.1.3, 1.4.1.4
   H2O + NADP(+) + L-glutamate <-> H(+) + NH4(+) + 2-oxoglutarate + NADPH  (intracellular)
   Genes: KQS_13100 or KQS_08725 or KQS_11880
   KEGG R00248

11. L-glutamate:NAD+ oxidoreductase (deaminating), EC 1.4.1.2, 1.4.1.3, 1.4.1.4
   H2O + NAD(+) + L-glutamate <-> H(+) + NADH(2-) + NH4(+) + 2-oxoglutarate  (intracellular)
   Genes: KQS_13100 or KQS_08725 or KQS_11880
   KEGG R00243

12. L-glutamate:NAD+ oxidoreductase (transaminating), EC 1.4.1.14
   H(+) + NADH(2-) + 2-oxoglutarate + L-glutamine zwitterion <-> NAD(+) + 2 L-glutamate  (intracellular)
   Genes: KQS_08725 or KQS_11880 or KQS_13100 or KQS_02260 or KQS_03410 or KQS_09230
   KEGG R00093

13. L-Glutamate:ammonia ligase (ADP-forming), EC 6.3.1.2
   H(+) + L-glutamine zwitterion + ADP + phosphate <-> NH4(+) + ATP + L-glutamate  (intracellular)
   Genes: KQS_06465 or KQS_04455
   KEGG R00253

14. L-Glutamine amidohydrolase, EC 1.4.1.13, 1.4.7.1, 3.5.1.2, 3.5.1.38, 4.3.3.6, 6.3.5.4, 6.3.5.5
   H2O + L-glutamine zwitterion <-> NH4(+) + L-glutamate  (intracellular)
   Genes: KQS_04455 or KQS_06465
   KEGG R00256

15. (S)-1-pyrroline-5-carboxylate:NAD+ oxidoreductase, EC 1.5.1.-, 1.5.1.12
   2 H2O + (S)-1-pyrroline-5-carboxylate + NAD(+) <-> H(+) + NADH(2-) + L-glutamate  (intracellular)
   Genes: KQS_11860
   KEGG R00707

16. (S)-1-pyrroline-5-carboxylate:NADP+ oxidoreductase, EC 1.5.1.12
   2 H2O + (S)-1-pyrroline-5-carboxylate + NADP(+) <-> H(+) + NADPH + L-glutamate  (intracellular)
   Genes: KQS_11860
   KEGG R00708

17. L-glutamine:D-fructose-6-phosphate isomerase (deaminating), EC 2.6.1.16
   L-glutamine zwitterion + beta-D-fructofuranose 6-phosphate(2-) <-> 2-ammonio-2-deoxy-D-glucopyranose 6-phosphate(1-) + L-glutamate  (intracellular)
   Genes: KQS_12575 or KQS_03770
   KEGG R00768

18. L-Glutamate:NADP+ oxidoreductase (transaminating), EC 1.4.1.13
   H(+) + 2-oxoglutarate + L-glutamine zwitterion + NADPH <-> NADP(+) + 2 L-glutamate  (intracellular)
   Genes: KQS_08725 or KQS_11880 or KQS_13100 or KQS_02260 or KQS_03410 or KQS_09230
   KEGG R00114

19. L-Alanine:2-oxoglutarate aminotransferase, EC 2.6.1.2
   pyruvate + L-glutamate <-> 2-oxoglutarate + L-alanine zwitterion  (intracellular)
   Genes: KQS_07075
   KEGG R00258

20. L-Alanine:NAD+ oxidoreductase (deaminating), EC 1.4.1.1
   H2O + L-alanine zwitterion + NAD(+) <-> H(+) + NADH(2-) + NH4(+) + pyruvate  (intracellular)
   Genes: KQS_07075
   KEGG R00396

21. L-Alanine:glyoxylate aminotransferase, EC 2.6.1.44
   pyruvate + glycine <-> L-alanine zwitterion + glyoxylate  (intracellular)
   Genes: KQS_07075
   KEGG R00369

22. L-alanine:oxaloacetate aminotransferase, EC 2.6.1.12
   pyruvate + L-aspartate(1-) <-> L-alanine zwitterion + oxaloacetate  (intracellular)
   Genes: KQS_07075
   KEGG R00400

Genes: KQS_13485, KQS_03775, KQS_05185, KQS_02950, KQS_04525, KQS_07200, KQS_02260, KQS_03410, KQS_09230, KQS_13135, KQS_08725, KQS_11880, KQS_07075, KQS_13100, KQS_06465, KQS_04455, KQS_11860, KQS_12575, KQS_03770

Subsystem: Alanine, aspartate and glutamate metabolism